One subsystem of zhow (y1zh2/the-GEM-of-Kosakonia), a genome-scale metabolic model of an organism or community that the file does not name: 5 reactions and 3 genes.
The model file names no subsystems; reactions are grouped by the subsystem or pathway that their identifiers have in BiGG, VMH, KEGG or MetaCyc, so a group may be only a fragment of its pathway.

1. DCTP deaminase, EC 3.5.4.13
   CTP + H2O + H+ -> Ammonium + UTP  (cytosol)

2. Nucleoside-triphosphatase (UTP), EC 3.1.3.2, 3.6.1.15, 3.6.1.39, 3.6.1.5
   H2O + UTP -> H+ + Phosphate + UDP  (cytosol)
   Genes: orf00063

3. Dihydropyrimidinase, EC 3.5.2.2
   5,6-dihydrouracil + H2O -> N-Carbamoyl-beta-alanine + H+  (cytosol)
   Genes: orf02728

4. Beta-ureidopropionase, EC 3.5.1.6
   N-Carbamoyl-beta-alanine + H2O + 2 H+ -> Beta-Alanine + CO2 + Ammonium  (cytosol)
   Genes: orf03101

5. Thymidylate synthase (FAD dependent), EC 2.1.1.148
   DUMP + H+ + 5,10-Methylenetetrahydrofolate + Nicotinamide adenine dinucleotide phosphate - reduced -> DTMP + Nicotinamide adenine dinucleotide phosphate + 5,6,7,8-Tetrahydrofolate  (cytosol)

Subsystem: Pyrimidine metabolism